Chondroitin sulfate degradation in Homo sapiens
Subsystem of ecModel_batch (SysBioChalmers/EnzymeConstrained_humanModels), a genome-scale metabolic model of Homo sapiens. It holds 103 reactions and 12 genes.

- chondroitin sulfate A (GalNAc4S-GlcA) proteoglycan + H2O -> L-serine + chondroitin sulfate A (GalNAc4S-GlcA), free chain in the lysosome. HMR_7501, no gene assigned.
- chondroitin sulfate A (GalNAc4S-GlcA), free chain [lysosome] + H2O [lysosome] + 3.0799e-06 prot_P15848 [extracellular] -> chondroitin sulfate A (GalNAc4S-GlcA), degradation product 1 [lysosome] + H+ [lysosome] + sulfate [lysosome]. (No1), encoded by ARSB.
- chondroitin sulfate A (GalNAc4S-GlcA), degradation product 1 + H2O -> pmet_HMR_7504 in the lysosome. (arm), encoded by HEXB or HEXD or HEXA.
- 2.0032e-07 prot_P07686 [extracellular] + pmet_HMR_7504 [lysosome] -> chondroitin sulfate A (GalNAc4S-GlcA), degradation product 2 [lysosome] + N-acetylgalactosamine [lysosome]. (No1), encoded by HEXB.
- chondroitin sulfate A (GalNAc4S-GlcA), degradation product 2 [lysosome] + H2O [lysosome] + 1.0064e-06 prot_P08236 [extracellular] -> chondroitin sulfate A (GalNAc4S-GlcA), degradation product 3 [lysosome] + glucuronate [lysosome]. (No1), encoded by GUSB.
- chondroitin sulfate A (GalNAc4S-GlcA), degradation product 3 [lysosome] + H2O [lysosome] + 3.0799e-06 prot_P15848 [extracellular] -> chondroitin sulfate A (GalNAc4S-GlcA), degradation product 4 [lysosome] + H+ [lysosome] + sulfate [lysosome]. (No1), encoded by ARSB.
- chondroitin sulfate A (GalNAc4S-GlcA), degradation product 4 + H2O -> pmet_HMR_7507 in the lysosome. (arm), encoded by HEXB or HYAL2 or HEXD or HYAL3 or HEXA.
- 2.0032e-07 prot_P07686 [extracellular] + pmet_HMR_7507 [lysosome] -> chondroitin sulfate A (GalNAc4S-GlcA), degradation product 5 [lysosome] + N-acetylgalactosamine [lysosome]. (No1), encoded by HEXB.
- 2.0966e-06 prot_Q12891 [extracellular] + pmet_HMR_7507 [lysosome] -> chondroitin sulfate A (GalNAc4S-GlcA), degradation product 5 [lysosome] + N-acetylgalactosamine [lysosome]. (No2), encoded by HYAL2.
- 2.0032e-07 prot_Q8WVB3 [extracellular] + pmet_HMR_7507 [lysosome] -> chondroitin sulfate A (GalNAc4S-GlcA), degradation product 5 [lysosome] + N-acetylgalactosamine [lysosome]. (No3), encoded by HEXD.
- 2.0966e-06 prot_O43820 [extracellular] + pmet_HMR_7507 [lysosome] -> chondroitin sulfate A (GalNAc4S-GlcA), degradation product 5 [lysosome] + N-acetylgalactosamine [lysosome]. (No4), encoded by HYAL3.
- 2.0032e-07 prot_P06865 [extracellular] + pmet_HMR_7507 [lysosome] -> chondroitin sulfate A (GalNAc4S-GlcA), degradation product 5 [lysosome] + N-acetylgalactosamine [lysosome]. (No5), encoded by HEXA.
- 2.0032e-07 prot_Q8WVB3 [extracellular] + pmet_HMR_7504 [lysosome] -> chondroitin sulfate A (GalNAc4S-GlcA), degradation product 2 [lysosome] + N-acetylgalactosamine [lysosome]. (No2), encoded by HEXD.
- 2.0032e-07 prot_P06865 [extracellular] + pmet_HMR_7504 [lysosome] -> chondroitin sulfate A (GalNAc4S-GlcA), degradation product 2 [lysosome] + N-acetylgalactosamine [lysosome]. (No3), encoded by HEXA.
- chondroitin sulfate A (GalNAc4S-GlcA), free chain + 2 H2O -> pmet_HMR_7503 in the lysosome. (arm), encoded by HEXB or HYAL2 or HEXD or HYAL3 or HEXA.
- 2.0032e-07 prot_P07686 [extracellular] + pmet_HMR_7503 [lysosome] -> chondroitin sulfate A (GalNAc4S-GlcA), degradation product 2 [lysosome] + H+ [lysosome] + N-acetylgalactosamine [lysosome] + sulfate [lysosome]. (No1), encoded by HEXB.
- pmet_HMR_7503 [lysosome] + 2.0966e-06 prot_Q12891 [extracellular] -> chondroitin sulfate A (GalNAc4S-GlcA), degradation product 2 [lysosome] + H+ [lysosome] + N-acetylgalactosamine [lysosome] + sulfate [lysosome]. (No2), encoded by HYAL2.
- 2.0032e-07 prot_Q8WVB3 [extracellular] + pmet_HMR_7503 [lysosome] -> chondroitin sulfate A (GalNAc4S-GlcA), degradation product 2 [lysosome] + H+ [lysosome] + N-acetylgalactosamine [lysosome] + sulfate [lysosome]. (No3), encoded by HEXD.
- pmet_HMR_7503 [lysosome] + 2.0966e-06 prot_O43820 [extracellular] -> chondroitin sulfate A (GalNAc4S-GlcA), degradation product 2 [lysosome] + H+ [lysosome] + N-acetylgalactosamine [lysosome] + sulfate [lysosome]. (No4), encoded by HYAL3.
- 2.0032e-07 prot_P06865 [extracellular] + pmet_HMR_7503 [lysosome] -> chondroitin sulfate A (GalNAc4S-GlcA), degradation product 2 [lysosome] + H+ [lysosome] + N-acetylgalactosamine [lysosome] + sulfate [lysosome]. (No5), encoded by HEXA.
- chondroitin sulfate B - dermatan sulfate (IdoA2S-GalNAc4S) proteoglycan + H2O -> L-serine + chondroitin sulfate B - dermatan sulfate (IdoA2S-GalNAc4S), free chain in the lysosome. HMR_7513, no gene assigned.
- chondroitin sulfate B - dermatan sulfate (IdoA2S-GalNAc4S), free chain [lysosome] + H2O [lysosome] + 3.0799e-06 prot_P15848 [extracellular] -> chondroitin sulfate B - dermatan sulfate (IdoA2S-GalNAc4S), degradation product 1 [lysosome] + H+ [lysosome] + sulfate [lysosome]. (No1), encoded by ARSB.
- chondroitin sulfate B - dermatan sulfate (IdoA2S-GalNAc4S), degradation product 1 + H2O -> pmet_HMR_7516 in the lysosome. (arm), encoded by HEXB or HEXD or HEXA.
- 2.0032e-07 prot_P07686 [extracellular] + pmet_HMR_7516 [lysosome] -> chondroitin sulfate B - dermatan sulfate (IdoA2S-GalNAc4S), degradation product 2 [lysosome] + N-acetylgalactosamine [lysosome]. (No1), encoded by HEXB.
- chondroitin sulfate B - dermatan sulfate (IdoA2S-GalNAc4S), degradation product 2 [lysosome] + H2O [lysosome] + 1.2569e-06 prot_P22304 [extracellular] -> chondroitin sulfate B - dermatan sulfate (IdoA2S-GalNAc4S), degradation product 3 [lysosome] + H+ [lysosome] + sulfate [lysosome]. (No1), encoded by IDS.
- 2.0032e-07 prot_Q8WVB3 [extracellular] + pmet_HMR_7516 [lysosome] -> chondroitin sulfate B - dermatan sulfate (IdoA2S-GalNAc4S), degradation product 2 [lysosome] + N-acetylgalactosamine [lysosome]. (No2), encoded by HEXD.
- 2.0032e-07 prot_P06865 [extracellular] + pmet_HMR_7516 [lysosome] -> chondroitin sulfate B - dermatan sulfate (IdoA2S-GalNAc4S), degradation product 2 [lysosome] + N-acetylgalactosamine [lysosome]. (No3), encoded by HEXA.
- chondroitin sulfate B - dermatan sulfate (IdoA2S-GalNAc4S), free chain + 2 H2O -> pmet_HMR_7515 in the lysosome. (arm), encoded by HEXB or HYAL2 or HEXD or HYAL3 or HEXA.
- 2.0032e-07 prot_P07686 [extracellular] + pmet_HMR_7515 [lysosome] -> chondroitin sulfate B - dermatan sulfate (IdoA2S-GalNAc4S), degradation product 2 [lysosome] + H+ [lysosome] + N-acetylgalactosamine [lysosome] + sulfate [lysosome]. (No1), encoded by HEXB.
- 2.0966e-06 prot_Q12891 [extracellular] + pmet_HMR_7515 [lysosome] -> chondroitin sulfate B - dermatan sulfate (IdoA2S-GalNAc4S), degradation product 2 [lysosome] + H+ [lysosome] + N-acetylgalactosamine [lysosome] + sulfate [lysosome]. (No2), encoded by HYAL2.
- 2.0032e-07 prot_Q8WVB3 [extracellular] + pmet_HMR_7515 [lysosome] -> chondroitin sulfate B - dermatan sulfate (IdoA2S-GalNAc4S), degradation product 2 [lysosome] + H+ [lysosome] + N-acetylgalactosamine [lysosome] + sulfate [lysosome]. (No3), encoded by HEXD.
- 2.0966e-06 prot_O43820 [extracellular] + pmet_HMR_7515 [lysosome] -> chondroitin sulfate B - dermatan sulfate (IdoA2S-GalNAc4S), degradation product 2 [lysosome] + H+ [lysosome] + N-acetylgalactosamine [lysosome] + sulfate [lysosome]. (No4), encoded by HYAL3.
- 2.0032e-07 prot_P06865 [extracellular] + pmet_HMR_7515 [lysosome] -> chondroitin sulfate B - dermatan sulfate (IdoA2S-GalNAc4S), degradation product 2 [lysosome] + H+ [lysosome] + N-acetylgalactosamine [lysosome] + sulfate [lysosome]. (No5), encoded by HEXA.
- chondroitin sulfate C (GalNAc6S-GlcA) proteoglycan + H2O -> L-serine + chondroitin sulfate C (GalNAc6S-GlcA), free chain in the lysosome. HMR_7525, no gene assigned.
- chondroitin sulfate C (GalNAc6S-GlcA), free chain [lysosome] + H2O [lysosome] + 1.5632e-07 prot_P16278 [extracellular] + 1.5632e-07 prot_P10619 [extracellular] + 1.5632e-07 prot_Q99519 [extracellular] + 1.5632e-07 prot_P34059 [extracellular] -> chondroitin sulfate C (GalNAc6S-GlcA), degradation product 1 [lysosome] + H+ [lysosome] + sulfate [lysosome]. (No1), encoded by CTSA and GALNS and GLB1 and NEU1.
- chondroitin sulfate C (GalNAc6S-GlcA), degradation product 1 + H2O -> pmet_HMR_7528 in the lysosome. (arm), encoded by HEXB or HEXD or HEXA.
- 2.0032e-07 prot_P07686 [extracellular] + pmet_HMR_7528 [lysosome] -> chondroitin sulfate C (GalNAc6S-GlcA), degradation product 2 [lysosome] + N-acetylgalactosamine [lysosome]. (No1), encoded by HEXB.
- chondroitin sulfate C (GalNAc6S-GlcA), degradation product 2 [lysosome] + H2O [lysosome] + 1.0064e-06 prot_P08236 [extracellular] -> chondroitin sulfate C (GalNAc6S-GlcA), degradation product 3 [lysosome] + glucuronate [lysosome]. (No1), encoded by GUSB.
- chondroitin sulfate C (GalNAc6S-GlcA), degradation product 3 [lysosome] + H2O [lysosome] + 1.5632e-07 prot_P16278 [extracellular] + 1.5632e-07 prot_P10619 [extracellular] + 1.5632e-07 prot_Q99519 [extracellular] + 1.5632e-07 prot_P34059 [extracellular] -> chondroitin sulfate C (GalNAc6S-GlcA), degradation product 4 [lysosome] + H+ [lysosome] + sulfate [lysosome]. (No1), encoded by CTSA and GALNS and GLB1 and NEU1.
- chondroitin sulfate C (GalNAc6S-GlcA), degradation product 4 + H2O -> pmet_HMR_7532 in the lysosome. (arm), encoded by HEXB or HEXD or HEXA.
- 2.0032e-07 prot_P07686 [extracellular] + pmet_HMR_7532 [lysosome] -> chondroitin sulfate C (GalNAc6S-GlcA), degradation product 5 [lysosome] + N-acetylgalactosamine [lysosome]. (No1), encoded by HEXB.
- 2.0032e-07 prot_Q8WVB3 [extracellular] + pmet_HMR_7532 [lysosome] -> chondroitin sulfate C (GalNAc6S-GlcA), degradation product 5 [lysosome] + N-acetylgalactosamine [lysosome]. (No2), encoded by HEXD.
- 2.0032e-07 prot_P06865 [extracellular] + pmet_HMR_7532 [lysosome] -> chondroitin sulfate C (GalNAc6S-GlcA), degradation product 5 [lysosome] + N-acetylgalactosamine [lysosome]. (No3), encoded by HEXA.
- chondroitin sulfate C (GalNAc6S-GlcA), degradation product 3 + 2 H2O -> pmet_HMR_7531 in the lysosome. (arm), encoded by HEXB or HEXD or HEXA.
- 2.0032e-07 prot_P07686 [extracellular] + pmet_HMR_7531 [lysosome] -> chondroitin sulfate C (GalNAc6S-GlcA), degradation product 5 [lysosome] + H+ [lysosome] + N-acetylgalactosamine [lysosome] + sulfate [lysosome]. (No1), encoded by HEXB.
- 2.0032e-07 prot_Q8WVB3 [extracellular] + pmet_HMR_7531 [lysosome] -> chondroitin sulfate C (GalNAc6S-GlcA), degradation product 5 [lysosome] + H+ [lysosome] + N-acetylgalactosamine [lysosome] + sulfate [lysosome]. (No2), encoded by HEXD.
- 2.0032e-07 prot_P06865 [extracellular] + pmet_HMR_7531 [lysosome] -> chondroitin sulfate C (GalNAc6S-GlcA), degradation product 5 [lysosome] + H+ [lysosome] + N-acetylgalactosamine [lysosome] + sulfate [lysosome]. (No3), encoded by HEXA.
- 2.0032e-07 prot_Q8WVB3 [extracellular] + pmet_HMR_7528 [lysosome] -> chondroitin sulfate C (GalNAc6S-GlcA), degradation product 2 [lysosome] + N-acetylgalactosamine [lysosome]. (No2), encoded by HEXD.
- 2.0032e-07 prot_P06865 [extracellular] + pmet_HMR_7528 [lysosome] -> chondroitin sulfate C (GalNAc6S-GlcA), degradation product 2 [lysosome] + N-acetylgalactosamine [lysosome]. (No3), encoded by HEXA.
- chondroitin sulfate C (GalNAc6S-GlcA), free chain + 2 H2O -> pmet_HMR_7527 in the lysosome. (arm), encoded by HEXB or HEXD or HEXA.
- 2.0032e-07 prot_P07686 [extracellular] + pmet_HMR_7527 [lysosome] -> chondroitin sulfate C (GalNAc6S-GlcA), degradation product 2 [lysosome] + H+ [lysosome] + N-acetylgalactosamine [lysosome] + sulfate [lysosome]. (No1), encoded by HEXB.
- 2.0032e-07 prot_Q8WVB3 [extracellular] + pmet_HMR_7527 [lysosome] -> chondroitin sulfate C (GalNAc6S-GlcA), degradation product 2 [lysosome] + H+ [lysosome] + N-acetylgalactosamine [lysosome] + sulfate [lysosome]. (No2), encoded by HEXD.
- 2.0032e-07 prot_P06865 [extracellular] + pmet_HMR_7527 [lysosome] -> chondroitin sulfate C (GalNAc6S-GlcA), degradation product 2 [lysosome] + H+ [lysosome] + N-acetylgalactosamine [lysosome] + sulfate [lysosome]. (No3), encoded by HEXA.
- chondroitin sulfate D (GlcNAc6S-GlcA2S) proteoglycan + H2O -> L-serine + chondroitin sulfate D (GlcNAc6S-GlcA2S), free chain in the lysosome. HMR_7541, no gene assigned.
- chondroitin sulfate D (GlcNAc6S-GlcA2S), free chain [lysosome] + H2O [lysosome] + 1.5632e-07 prot_P16278 [extracellular] + 1.5632e-07 prot_P10619 [extracellular] + 1.5632e-07 prot_Q99519 [extracellular] + 1.5632e-07 prot_P34059 [extracellular] -> chondroitin sulfate D (GlcNAc6S-GlcA2S), degradation product 1 [lysosome] + H+ [lysosome] + sulfate [lysosome]. (No1), encoded by CTSA and GALNS and GLB1 and NEU1.
- chondroitin sulfate D (GlcNAc6S-GlcA2S), degradation product 1 + H2O -> pmet_HMR_7544 in the lysosome. (arm), encoded by HEXB or HEXD or HEXA.
- 2.0032e-07 prot_P07686 [extracellular] + pmet_HMR_7544 [lysosome] -> chondroitin sulfate D (GlcNAc6S-GlcA2S), degradation product 2 [lysosome] + N-acetylgalactosamine [lysosome]. (No1), encoded by HEXB.
- chondroitin sulfate D (GlcNAc6S-GlcA2S), degradation product 2 + H2O -> chondroitin sulfate D (GlcNAc6S-GlcA2S), degradation product 3 + H+ + sulfate in the lysosome. HMR_7545, no gene assigned.
- chondroitin sulfate D (GlcNAc6S-GlcA2S), degradation product 3 [lysosome] + H2O [lysosome] + 1.0064e-06 prot_P08236 [extracellular] -> chondroitin sulfate D (GlcNAc6S-GlcA2S), degradation product 4 [lysosome] + glucuronate [lysosome]. (No1), encoded by GUSB.
- chondroitin sulfate D (GlcNAc6S-GlcA2S), degradation product 4 [lysosome] + H2O [lysosome] + 1.5632e-07 prot_P16278 [extracellular] + 1.5632e-07 prot_P10619 [extracellular] + 1.5632e-07 prot_Q99519 [extracellular] + 1.5632e-07 prot_P34059 [extracellular] -> chondroitin sulfate D (GlcNAc6S-GlcA2S), degradation product 5 [lysosome] + H+ [lysosome] + sulfate [lysosome]. (No1), encoded by CTSA and GALNS and GLB1 and NEU1.
- chondroitin sulfate D (GlcNAc6S-GlcA2S), degradation product 5 + H2O -> pmet_HMR_7549 in the lysosome. (arm), encoded by HEXB or HEXD or HEXA.
- 2.0032e-07 prot_P07686 [extracellular] + pmet_HMR_7549 [lysosome] -> chondroitin sulfate D (GlcNAc6S-GlcA2S), degradation product 6 [lysosome] + N-acetylgalactosamine [lysosome]. (No1), encoded by HEXB.
- 2.0032e-07 prot_Q8WVB3 [extracellular] + pmet_HMR_7549 [lysosome] -> chondroitin sulfate D (GlcNAc6S-GlcA2S), degradation product 6 [lysosome] + N-acetylgalactosamine [lysosome]. (No2), encoded by HEXD.
- 2.0032e-07 prot_P06865 [extracellular] + pmet_HMR_7549 [lysosome] -> chondroitin sulfate D (GlcNAc6S-GlcA2S), degradation product 6 [lysosome] + N-acetylgalactosamine [lysosome]. (No3), encoded by HEXA.
- chondroitin sulfate D (GlcNAc6S-GlcA2S), degradation product 4 + 2 H2O -> pmet_HMR_7548 in the lysosome. (arm), encoded by HEXB or HEXD or HEXA.
- 2.0032e-07 prot_P07686 [extracellular] + pmet_HMR_7548 [lysosome] -> chondroitin sulfate D (GlcNAc6S-GlcA2S), degradation product 6 [lysosome] + H+ [lysosome] + N-acetylgalactosamine [lysosome] + sulfate [lysosome]. (No1), encoded by HEXB.
- 2.0032e-07 prot_Q8WVB3 [extracellular] + pmet_HMR_7548 [lysosome] -> chondroitin sulfate D (GlcNAc6S-GlcA2S), degradation product 6 [lysosome] + H+ [lysosome] + N-acetylgalactosamine [lysosome] + sulfate [lysosome]. (No2), encoded by HEXD.
- 2.0032e-07 prot_P06865 [extracellular] + pmet_HMR_7548 [lysosome] -> chondroitin sulfate D (GlcNAc6S-GlcA2S), degradation product 6 [lysosome] + H+ [lysosome] + N-acetylgalactosamine [lysosome] + sulfate [lysosome]. (No3), encoded by HEXA.
- 2.0032e-07 prot_Q8WVB3 [extracellular] + pmet_HMR_7544 [lysosome] -> chondroitin sulfate D (GlcNAc6S-GlcA2S), degradation product 2 [lysosome] + N-acetylgalactosamine [lysosome]. (No2), encoded by HEXD.
- 2.0032e-07 prot_P06865 [extracellular] + pmet_HMR_7544 [lysosome] -> chondroitin sulfate D (GlcNAc6S-GlcA2S), degradation product 2 [lysosome] + N-acetylgalactosamine [lysosome]. (No3), encoded by HEXA.
- chondroitin sulfate D (GlcNAc6S-GlcA2S), free chain + 2 H2O -> pmet_HMR_7543 in the lysosome. (arm), encoded by HEXB or HEXD or HEXA.
- 2.0032e-07 prot_P07686 [extracellular] + pmet_HMR_7543 [lysosome] -> chondroitin sulfate D (GlcNAc6S-GlcA2S), degradation product 2 [lysosome] + H+ [lysosome] + N-acetylgalactosamine [lysosome] + sulfate [lysosome]. (No1), encoded by HEXB.
- 2.0032e-07 prot_Q8WVB3 [extracellular] + pmet_HMR_7543 [lysosome] -> chondroitin sulfate D (GlcNAc6S-GlcA2S), degradation product 2 [lysosome] + H+ [lysosome] + N-acetylgalactosamine [lysosome] + sulfate [lysosome]. (No2), encoded by HEXD.
- 2.0032e-07 prot_P06865 [extracellular] + pmet_HMR_7543 [lysosome] -> chondroitin sulfate D (GlcNAc6S-GlcA2S), degradation product 2 [lysosome] + H+ [lysosome] + N-acetylgalactosamine [lysosome] + sulfate [lysosome]. (No3), encoded by HEXA.
- chondroitin sulfate E (GalNAc4,6diS-GlcA) proteoglycan + H2O -> L-serine + chondroitin sulfate E (GalNAc4,6diS-GlcA), free chain in the lysosome. HMR_7557, no gene assigned.
- chondroitin sulfate E (GalNAc4,6diS-GlcA), free chain [lysosome] + H2O [lysosome] + 3.0799e-06 prot_P15848 [extracellular] -> chondroitin sulfate E (GalNAc4,6diS-GlcA), degradation product 1 [lysosome] + H+ [lysosome] + sulfate [lysosome]. (No1), encoded by ARSB.
- chondroitin sulfate E (GalNAc4,6diS-GlcA), degradation product 1 [lysosome] + H2O [lysosome] + 1.5632e-07 prot_P16278 [extracellular] + 1.5632e-07 prot_P10619 [extracellular] + 1.5632e-07 prot_Q99519 [extracellular] + 1.5632e-07 prot_P34059 [extracellular] -> chondroitin sulfate E (GalNAc4,6diS-GlcA), degradation product 2 [lysosome] + H+ [lysosome] + sulfate [lysosome]. (No1), encoded by CTSA and GALNS and GLB1 and NEU1.
- chondroitin sulfate E (GalNAc4,6diS-GlcA), degradation product 2 + H2O -> pmet_HMR_7561 in the lysosome. (arm), encoded by HEXB or HEXD or HEXA.
- 2.0032e-07 prot_P07686 [extracellular] + pmet_HMR_7561 [lysosome] -> chondroitin sulfate E (GalNAc4,6diS-GlcA), degradation product 3 [lysosome] + N-acetylgalactosamine [lysosome]. (No1), encoded by HEXB.
- chondroitin sulfate E (GalNAc4,6diS-GlcA), degradation product 3 [lysosome] + H2O [lysosome] + 1.0064e-06 prot_P08236 [extracellular] -> chondroitin sulfate E (GalNAc4,6diS-GlcA), degradation product 4 [lysosome] + glucuronate [lysosome]. (No1), encoded by GUSB.
- chondroitin sulfate E (GalNAc4,6diS-GlcA), degradation product 4 + 3 H2O -> pmet_HMR_7563 in the lysosome. (arm), encoded by HEXB or HEXD or HEXA.
- 2.0032e-07 prot_P07686 [extracellular] + pmet_HMR_7563 [lysosome] -> chondroitin sulfate E (GalNAc4,6diS-GlcA), degradation product 7 [lysosome] + 2 H+ [lysosome] + N-acetylgalactosamine [lysosome] + 2 sulfate [lysosome]. (No1), encoded by HEXB.
- 2.0032e-07 prot_Q8WVB3 [extracellular] + pmet_HMR_7563 [lysosome] -> chondroitin sulfate E (GalNAc4,6diS-GlcA), degradation product 7 [lysosome] + 2 H+ [lysosome] + N-acetylgalactosamine [lysosome] + 2 sulfate [lysosome]. (No2), encoded by HEXD.
- 2.0032e-07 prot_P06865 [extracellular] + pmet_HMR_7563 [lysosome] -> chondroitin sulfate E (GalNAc4,6diS-GlcA), degradation product 7 [lysosome] + 2 H+ [lysosome] + N-acetylgalactosamine [lysosome] + 2 sulfate [lysosome]. (No3), encoded by HEXA.
- chondroitin sulfate E (GalNAc4,6diS-GlcA), degradation product 4 [lysosome] + H2O [lysosome] + 3.0799e-06 prot_P15848 [extracellular] -> chondroitin sulfate E (GalNAc4,6diS-GlcA), degradation product 5 [lysosome] + H+ [lysosome] + sulfate [lysosome]. (No1), encoded by ARSB.
- chondroitin sulfate E (GalNAc4,6diS-GlcA), degradation product 5 + H2O -> pmet_HMR_7565 in the lysosome. (arm), encoded by CTSA or HYAL2 or GALNS or GLB1 or HYAL3.
- 1.5632e-07 prot_P10619 [extracellular] + pmet_HMR_7565 [lysosome] -> chondroitin sulfate E (GalNAc4,6diS-GlcA), degradation product 6 [lysosome] + H+ [lysosome] + sulfate [lysosome]. (No1), encoded by CTSA.
- chondroitin sulfate E (GalNAc4,6diS-GlcA), degradation product 6 + H2O -> pmet_HMR_7566 in the lysosome. (arm), encoded by HEXB or HEXD or HEXA.
- 2.0032e-07 prot_P07686 [extracellular] + pmet_HMR_7566 [lysosome] -> chondroitin sulfate E (GalNAc4,6diS-GlcA), degradation product 7 [lysosome] + N-acetylgalactosamine [lysosome]. (No1), encoded by HEXB.
- 2.0032e-07 prot_Q8WVB3 [extracellular] + pmet_HMR_7566 [lysosome] -> chondroitin sulfate E (GalNAc4,6diS-GlcA), degradation product 7 [lysosome] + N-acetylgalactosamine [lysosome]. (No2), encoded by HEXD.
- 2.0032e-07 prot_P06865 [extracellular] + pmet_HMR_7566 [lysosome] -> chondroitin sulfate E (GalNAc4,6diS-GlcA), degradation product 7 [lysosome] + N-acetylgalactosamine [lysosome]. (No3), encoded by HEXA.
- 2.0966e-06 prot_Q12891 [extracellular] + pmet_HMR_7565 [lysosome] -> chondroitin sulfate E (GalNAc4,6diS-GlcA), degradation product 6 [lysosome] + H+ [lysosome] + sulfate [lysosome]. (No2), encoded by HYAL2.
- 5.1824e-05 prot_P34059 [extracellular] + pmet_HMR_7565 [lysosome] -> chondroitin sulfate E (GalNAc4,6diS-GlcA), degradation product 6 [lysosome] + H+ [lysosome] + sulfate [lysosome]. (No3), encoded by GALNS.
- 1.9069e-06 prot_P16278 [extracellular] + pmet_HMR_7565 [lysosome] -> chondroitin sulfate E (GalNAc4,6diS-GlcA), degradation product 6 [lysosome] + H+ [lysosome] + sulfate [lysosome]. (No4), encoded by GLB1.
- 2.0966e-06 prot_O43820 [extracellular] + pmet_HMR_7565 [lysosome] -> chondroitin sulfate E (GalNAc4,6diS-GlcA), degradation product 6 [lysosome] + H+ [lysosome] + sulfate [lysosome]. (No5), encoded by HYAL3.
- 2.0032e-07 prot_Q8WVB3 [extracellular] + pmet_HMR_7561 [lysosome] -> chondroitin sulfate E (GalNAc4,6diS-GlcA), degradation product 3 [lysosome] + N-acetylgalactosamine [lysosome]. (No2), encoded by HEXD.
- 2.0032e-07 prot_P06865 [extracellular] + pmet_HMR_7561 [lysosome] -> chondroitin sulfate E (GalNAc4,6diS-GlcA), degradation product 3 [lysosome] + N-acetylgalactosamine [lysosome]. (No3), encoded by HEXA.
- chondroitin sulfate E (GalNAc4,6diS-GlcA), free chain + 3 H2O -> pmet_HMR_7559 in the lysosome. (arm), encoded by HEXB or HYAL2 or HEXD or HYAL3 or HEXA.
- 2.0032e-07 prot_P07686 [extracellular] + pmet_HMR_7559 [lysosome] -> chondroitin sulfate E (GalNAc4,6diS-GlcA), degradation product 3 [lysosome] + 2 H+ [lysosome] + N-acetylgalactosamine [lysosome] + 2 sulfate [lysosome]. (No1), encoded by HEXB.
- 2.0966e-06 prot_Q12891 [extracellular] + pmet_HMR_7559 [lysosome] -> chondroitin sulfate E (GalNAc4,6diS-GlcA), degradation product 3 [lysosome] + 2 H+ [lysosome] + N-acetylgalactosamine [lysosome] + 2 sulfate [lysosome]. (No2), encoded by HYAL2.
- 2.0032e-07 prot_Q8WVB3 [extracellular] + pmet_HMR_7559 [lysosome] -> chondroitin sulfate E (GalNAc4,6diS-GlcA), degradation product 3 [lysosome] + 2 H+ [lysosome] + N-acetylgalactosamine [lysosome] + 2 sulfate [lysosome]. (No3), encoded by HEXD.
- 2.0966e-06 prot_O43820 [extracellular] + pmet_HMR_7559 [lysosome] -> chondroitin sulfate E (GalNAc4,6diS-GlcA), degradation product 3 [lysosome] + 2 H+ [lysosome] + N-acetylgalactosamine [lysosome] + 2 sulfate [lysosome]. (No4), encoded by HYAL3.
- 2.0032e-07 prot_P06865 [extracellular] + pmet_HMR_7559 [lysosome] -> chondroitin sulfate E (GalNAc4,6diS-GlcA), degradation product 3 [lysosome] + 2 H+ [lysosome] + N-acetylgalactosamine [lysosome] + 2 sulfate [lysosome]. (No5), encoded by HEXA.